SRR9275175.asm1 (Gibbons-Lab/2021_microbiome_course_data): Metabolite Repair
Organism: an organism or community that the file does not name
8 reactions and 2 genes.
The model file names no subsystems; reactions are grouped by the subsystem or pathway that their identifiers have in BiGG, VMH, KEGG or MetaCyc, so a group may be only a fragment of its pathway.

1. NADH hydratase (NADHHR)
   H2O + NADH -> (R)-NADHX  (cytosol)
   Genes: k141_163_12 (can also be spontaneous)

2. NADHX epimerase (NADHXE)
   Adenosine 5'-(3-{5-[(2S)-5-carbamoyl-2-hydroxy-3,4-dihydropyridin-1-yl]-5-deoxy-?-D-ribofuranosyl} dihydrogen diphosphate) <-> (R)-NADHX  (cytosol)
   Genes: k141_31_135

3. NADH hydratase (NADHHS)
   H2O + NADH -> Adenosine 5'-(3-{5-[(2S)-5-carbamoyl-2-hydroxy-3,4-dihydropyridin-1-yl]-5-deoxy-?-D-ribofuranosyl} dihydrogen diphosphate)  (cytosol)
   Genes: k141_163_12 (can also be spontaneous)

4. NADHX dehydratase (NADHXD)
   ADP + Adenosine 5'-(3-{5-[(2S)-5-carbamoyl-2-hydroxy-3,4-dihydropyridin-1-yl]-5-deoxy-?-D-ribofuranosyl} dihydrogen diphosphate) -> AMP + H+ + NADH + Phosphate  (cytosol)
   Genes: k141_31_135

5. NADPH hydratase (NADPHHR)
   H2O + NADPH -> (R)-NADPHX  (cytosol)
   Genes: k141_163_12 (can also be spontaneous)

6. NADPHX epimerase (NADPHXE)
   (R)-NADPHX <-> (S)-NADPHX  (cytosol)
   Genes: k141_31_135

7. NADPHX dehydratase (NADPHXD)
   ADP + (S)-NADPHX -> AMP + H+ + NADPH + Phosphate  (cytosol)
   Genes: k141_31_135

8. NADPH hydratase (NADPHHS)
   H2O + NADPH -> (S)-NADPHX  (cytosol)
   Genes: k141_163_12 (can also be spontaneous)